KBase model GCF_000018665.1: Tryptophan metabolism
Organism: Delftia acidovorans SPH-1
4 reactions and 4 genes.
The model file names no subsystems; reactions are grouped by the subsystem or pathway that their identifiers have in BiGG, VMH, KEGG or MetaCyc, so a group may be only a fragment of its pathway.

1. 3-Hydroxy-L-kynurenine hydrolase (rxn01930_c0), EC 3.7.1.3
   H2O + 3-Hydroxy-L-kynurenine → L-Alanine + H+ + 3-Hydroxyanthranilate  (cytosol)
   Genes: kynU [DACI_RS10830]

2. Indole-3-acetamide amidohydrolase (rxn02222_c0), EC 3.5.1.4
   H2O + Indole-3-acetamide → NH3 + Indoleacetate  (cytosol)
   Genes: DACI_RS18325

3. L-tryptophan:oxygen 2,3-oxidoreductase (decyclizing) (rxn00478_c0), EC 1.13.11.11, 1.13.11.52
   O2 + L-Tryptophan → N-Formylkynurenine  (cytosol)
   Genes: kynA [DACI_RS10860] and kynA [DACI_RS10815]

4. N-Formyl-L-kynurenine amidohydrolase (rxn01437_c0), EC 3.5.1.9
   H2O + N-Formylkynurenine ⇌ Formate + H+ + L-Kynurenine  (cytosol)
   Genes: kynB [DACI_RS10835]

Genes: kynU, kynB, DACI_RS18325, kynA